# Cardiolipin Biosynthesis CL(16:0/16:0/18:1(11Z)/18:1(9Z)) (SMP0026988, PW027865)

Organism: Homo sapiens
Category: Metabolite Pathway / Metabolic

## Summary
Cardiolipin (CL) is an important component of the inner mitochondrial membrane where it constitutes about 20% of the total lipid composition. It is essential for the optimal function of numerous enzymes that are involved in mitochondrial energy metabolism. (Wikipedia) Cardiolipin biosynthesis occurs mainly in the mitochondria, but there also exists an alternative synthesis route for CDP-diacylglycerol that takes place in the endoplasmic reticulum. This second route may supplement this pathway. All membrane-localized enzymes are coloured dark green in the image. First, dihydroxyacetone phosphate (or glycerone phosphate) from glycolysis is used by the cytosolic enzyme glycerol-3-phosphate dehydrogenase [NAD(+)] to synthesize sn-glycerol 3-phosphate. Second, the mitochondrial outer membrane enzyme glycerol-3-phosphate acyltransferase esterifies an acyl-group to the sn-1 position of sn-glycerol 3-phosphate to form 1-acyl-sn-glycerol 3-phosphate (lysophosphatidic acid or LPA). Third, the enzyme 1-acyl-sn-glycerol-3-phosphate acyltransferase converts LPA into phosphatidic acid (PA or 1,2-diacyl-sn-glycerol 3-phosphate) by esterifying an acyl-group to the sn-2 position of the glycerol backbone. PA is then transferred to the inner mitochondrial membrane to continue cardiolipin synthesis. Fourth, magnesium-dependent phosphatidate cytidylyltransferase catalyzes the conversion of PA into CDP-diacylglycerol. Fifth, CDP-diacylglycerol--glycerol-3-phosphate 3-phosphatidyltransferase synthesizes phosphatidylglycerophosphate (PGP). Sixth, phosphatidylglycerophosphatase and protein-tyrosine phosphatase dephosphorylates PGP to form phosphatidylglycerol (PG). Last, cardiolipin synthase catalyzes the synthesis of cardiolipin by transferring a phosphatidyl group from a second CDP-diacylglycerol to PG. It requires a divalent metal cation cofactor.

## Steps
1. NADH + Dihydroxyacetone phosphate + Hydrogen Ion => NAD + Glycerol 3-phosphate; enzyme: Glycerol-3-phosphate dehydrogenase [NAD(+)], cytoplasmic (GPD1)
2. Palmityl-CoA + Glycerol 3-phosphate => Coenzyme A + LPA(16:0/0:0); enzyme: Glycerol-3-phosphate acyltransferase 1, mitochondrial (GPAM)
3. Palmityl-CoA + LPA(16:0/0:0) => Coenzyme A + PA(16:0/16:0); enzyme: 1-acyl-sn-glycerol-3-phosphate acyltransferase epsilon (AGPAT5)
4. Cytidine triphosphate + PA(16:0/16:0) => Pyrophosphate + CDP-DG(16:0/16:0); enzyme: Phosphatidate cytidylyltransferase 2 (CDS2); EC 2.7.7.41
5. Glycerol 3-phosphate + CDP-DG(16:0/16:0) => Cytidine monophosphate + PGP(16:0/16:0); enzyme: CDP-diacylglycerol--glycerol-3-phosphate 3-phosphatidyltransferase, mitochondrial (PGS1); EC 2.7.8.5
6. Water + PGP(16:0/16:0) => PG(16:0/16:0) + Phosphate; enzyme: Phosphatidylglycerophosphatase and protein-tyrosine phosphatase 1 (PTPMT1)
7. PG(16:0/16:0) + CDP-DG(18:1(11Z)/18:1(9Z)) => Cytidine monophosphate + CL(16:0/16:0/18:1(11Z)/18:1(9Z)); enzyme: Cardiolipin synthase (CRLS1)

## Linked pathways
Glycolysis via Dihydroxyacetone phosphate

## Proteins
Phosphatidate cytidylyltransferase 2 (CDS2, O95674); Cardiolipin synthase (CRLS1, Q9UJA2); CDP-diacylglycerol--glycerol-3-phosphate 3-phosphatidyltransferase, mitochondrial (PGS1, Q32NB8); Glycerol-3-phosphate acyltransferase 1, mitochondrial (GPAM, Q9HCL2); Glycerol-3-phosphate dehydrogenase [NAD(+)], cytoplasmic (GPD1, P21695); Phosphatidylglycerophosphatase and protein-tyrosine phosphatase 1 (PTPMT1, Q8WUK0); 1-acyl-sn-glycerol-3-phosphate acyltransferase epsilon (AGPAT5, Q9NUQ2)

## Metabolites
CDP-DG(16:0/16:0); CDP-DG(18:1(11Z)/18:1(9Z)); CL(16:0/16:0/18:1(11Z)/18:1(9Z)); Coenzyme A; Cytidine monophosphate; Cytidine triphosphate; Dihydroxyacetone phosphate; Glycerol 3-phosphate; Hydrogen Ion; LPA(16:0/0:0); NAD; NADH; PA(16:0/16:0); PG(16:0/16:0); PGP(16:0/16:0); Palmityl-CoA; Phosphate; Pyrophosphate; Water

## References
PMID 16678169, PMID 21173190, PMID 22409430, PMID 18238778, PMID 16460752, PMID 24549054, PMID 7772607, PMID 14702039, PMID 17974005